A KEGG organism pathway
Organism: Candidatus Arthromitus sp. SFB-mouse-Japan (Prokaryotes > Bacteria > Clostridia > Neoarthromitus)
Genes are placed on KEGG's reference pathway by orthology. The organism may not use every step.

Reaction sequence 1:
1. alpha-D-Glucose => alpha-D-Glucose 6-phosphate. ATP + alpha-D-Glucose <=> ADP + alpha-D-Glucose 6-phosphate (R01786, EC 2.7.1.2). Catalysed by glucokinase: SFBM_0287, SFBM_0785.
2. alpha-D-Glucose 6-phosphate <=> D-Fructose 6-phosphate (R13199, EC 5.3.1.9). Catalysed by glucose-6-phosphate isomerase: pgi (SFBM_1082).
3. D-Fructose 6-phosphate => D-Fructose 1,6-bisphosphate. ATP + D-Fructose 6-phosphate <=> ADP + D-Fructose 1,6-bisphosphate (R00756, EC 2.7.1.11). Catalysed by 6-phosphofructokinase 1: pfkA (SFBM_0083); ATP-dependent phosphofructokinase / diphosphate-dependent phosphofructokinase: SFBM_1234.
4. D-Fructose 1,6-bisphosphate <=> Glycerone phosphate + D-Glyceraldehyde 3-phosphate (R01068, EC 4.1.2.13). Catalysed by fructose-bisphosphate aldolase, class II: fba (SFBM_1314).
5. Glycerone phosphate <=> D-Glyceraldehyde 3-phosphate. D-Glyceraldehyde 3-phosphate <=> Glycerone phosphate (R01015, EC 5.3.1.1). Catalysed by triosephosphate isomerase (TIM): SFBM_0195.
6. D-Glyceraldehyde 3-phosphate <=> 3-Phospho-D-glyceroyl phosphate. D-Glyceraldehyde 3-phosphate + Orthophosphate + NAD+ <=> 3-Phospho-D-glyceroyl phosphate + NADH + H+ (R01061, EC 1.2.1.12). Catalysed by glyceraldehyde 3-phosphate dehydrogenase (phosphorylating): SFBM_0193.
7. 3-Phospho-D-glyceroyl phosphate <=> 3-Phospho-D-glycerate. ATP + 3-Phospho-D-glycerate <=> ADP + 3-Phospho-D-glyceroyl phosphate (R01512, EC 2.7.2.3). Catalysed by phosphoglycerate kinase: pgk (SFBM_0194).
8. 3-Phospho-D-glycerate <=> 2-Phospho-D-glycerate. 2-Phospho-D-glycerate <=> 3-Phospho-D-glycerate (R01518, EC 5.4.2.12). Catalysed by 2,3-bisphosphoglycerate-independent phosphoglycerate mutase: SFBM_0196.
9. 2-Phospho-D-glycerate <=> Phosphoenolpyruvate. 2-Phospho-D-glycerate <=> Phosphoenolpyruvate + H2O (R00658, EC 4.2.1.11). Catalysed by enolase 1/2/3: eno (SFBM_0197).
10. Phosphoenolpyruvate => Pyruvate. ATP + Pyruvate <=> ADP + Phosphoenolpyruvate (R00200, EC 2.7.1.40). Catalysed by pyruvate kinase: pyK (SFBM_0084).

Reaction sequence 2:
1. Acetyl-CoA <=> Acetyl phosphate. Acetyl-CoA + Orthophosphate <=> CoA + Acetyl phosphate (R00230, EC 2.3.1.8). Catalysed by phosphate acetyltransferase: pta (SFBM_0625).
2. Acetyl phosphate <=> Acetate. ATP + Acetate <=> ADP + Acetyl phosphate (R00315, EC 2.7.2.1). Catalysed by acetate kinase: ackA (SFBM_0626).

Reaction sequence 3 (genes listed for only part of it):
1. beta-D-Glucose 6-phosphate => D-Glucono-1,5-lactone 6-phosphate. beta-D-Glucose 6-phosphate + NADP+ <=> D-Glucono-1,5-lactone 6-phosphate + NADPH + H+ (R02736, EC 1.1.1.363, 1.1.1.49). Catalysed by glucose-6-phosphate 1-dehydrogenase: SFBM_0396. Alternatively: beta-D-Glucose 6-phosphate + NAD+ <=> D-Glucono-1,5-lactone 6-phosphate + NADH + H+ (R10907, EC 1.1.1.363). Catalysed by glucose-6-phosphate 1-dehydrogenase: SFBM_0396.
2. D-Glucono-1,5-lactone 6-phosphate => 6-Phospho-D-gluconate. Reaction R02035. No gene is listed for this step.
3. 6-Phospho-D-gluconate => D-Ribulose 5-phosphate. 6-Phospho-D-gluconate + NADP+ <=> D-Ribulose 5-phosphate + CO2 + NADPH + H+ (R01528, EC 1.1.1.44). Catalysed by 6-phosphogluconate dehydrogenase: SFBM_0395. Alternatively: 6-Phospho-D-gluconate + NAD+ <=> D-Ribulose 5-phosphate + CO2 + NADH + H+ (R10221, EC 1.1.1.343). Catalysed by 6-phosphogluconate dehydrogenase: SFBM_0395.
4. D-Ribulose 5-phosphate <=> D-Xylulose 5-phosphate (R01529, EC 5.1.3.1). Catalysed by ribulose-phosphate 3-epimerase: SFBM_0328.
5. From the product of step 3: D-Ribulose 5-phosphate <=> D-Ribose 5-phosphate. D-Ribose 5-phosphate <=> D-Ribulose 5-phosphate (R01056, EC 5.3.1.6). Catalysed by ribose 5-phosphate isomerase B: SFBM_0593.
6. D-Ribose 5-phosphate + D-Xylulose 5-phosphate <=> Sedoheptulose 7-phosphate + D-Glyceraldehyde 3-phosphate. Sedoheptulose 7-phosphate + D-Glyceraldehyde 3-phosphate <=> D-Ribose 5-phosphate + D-Xylulose 5-phosphate (R01641, EC 2.2.1.1). Catalysed by transketolase: SFBM_1466, SFBM_1467.
7. Sedoheptulose 7-phosphate + D-Glyceraldehyde 3-phosphate <=> D-Erythrose 4-phosphate + D-Fructose 6-phosphate. Reaction R08575. No gene is listed for this step.
8. D-Erythrose 4-phosphate + D-Xylulose 5-phosphate <=> D-Fructose 6-phosphate + D-Glyceraldehyde 3-phosphate. D-Fructose 6-phosphate + D-Glyceraldehyde 3-phosphate <=> D-Erythrose 4-phosphate + D-Xylulose 5-phosphate (R01067, EC 2.2.1.1). Catalysed by transketolase: SFBM_1466, SFBM_1467.
9. D-Fructose 6-phosphate <=> alpha-D-Glucose 6-phosphate. Reaction R13199 (pgi), as in step 2 of reaction sequence 1.
10. alpha-D-Glucose 6-phosphate <=> beta-D-Glucose 6-phosphate (R02739, EC 5.3.1.9). Catalysed by glucose-6-phosphate isomerase: pgi.

Further reactions:
  Acetyl-CoA => Malonyl-CoA. ATP + Acetyl-CoA + HCO3- <=> ADP + Orthophosphate + Malonyl-CoA (R00742, EC 6.4.1.2). Catalysed by acetyl-CoA carboxylase, biotin carboxylase subunit: accC (SFBM_0847); acetyl-CoA carboxylase carboxyl transferase subunit alpha: SFBM_0845; acetyl-CoA carboxylase carboxyl transferase subunit beta: SFBM_0846; acetyl-CoA carboxylase biotin carboxyl carrier protein: SFBM_0849.
  Acetyl-CoA <=> Pyruvate. 2 Reduced ferredoxin + Acetyl-CoA + CO2 + 2 H+ <=> 2 Oxidized ferredoxin + Pyruvate + CoA (R01196, EC 1.2.7.1, 1.2.7.11). Catalysed by 2-oxoglutarate/2-oxoacid ferredoxin oxidoreductase subunit alpha: SFBM_1351; 2-oxoglutarate/2-oxoacid ferredoxin oxidoreductase subunit beta: SFBM_1350; pyruvate-ferredoxin/flavodoxin oxidoreductase: SFBM_0557.
  D-Erythrose 4-phosphate + Glycerone phosphate => Sedoheptulose 1,7-bisphosphate. Sedoheptulose 1,7-bisphosphate <=> Glycerone phosphate + D-Erythrose 4-phosphate (R01829, EC 4.1.2.13). Catalysed by fructose-bisphosphate aldolase, class II: fba.
  Acetyl-CoA <=> Pyruvate. Pyruvate + CoA + Oxidized flavodoxin <=> Acetyl-CoA + CO2 + Reduced flavodoxin (R10866, EC 1.2.8.1). Catalysed by pyruvate-ferredoxin/flavodoxin oxidoreductase: SFBM_0557.
  Pyruvate => Phosphoenolpyruvate. ATP + Pyruvate + Orthophosphate <=> AMP + Phosphoenolpyruvate + Diphosphate (R00206, EC 2.7.9.1). Catalysed by pyruvate, orthophosphate dikinase: SFBM_0533.
  Succinyl-CoA <=> 2-Oxoglutarate. 2 Reduced ferredoxin + Succinyl-CoA + CO2 + 2 H+ <=> 2 Oxidized ferredoxin + 2-Oxoglutarate + CoA (R01197, EC 1.2.7.11, 1.2.7.3). Catalysed by 2-oxoglutarate/2-oxoacid ferredoxin oxidoreductase subunit alpha: SFBM_1351; 2-oxoglutarate/2-oxoacid ferredoxin oxidoreductase subunit beta: SFBM_1350; 2-oxoglutarate ferredoxin oxidoreductase subunit delta: SFBM_1352; 2-oxoglutarate ferredoxin oxidoreductase subunit gamma: SFBM_1349.
  Hydrogen peroxide => Oxygen. 2 Hydrogen peroxide <=> Oxygen + 2 H2O (R00009, EC 1.11.1.6). Catalysed by catalase: katA (SFBM_1159).
  Glycine => L-Serine. 5,10-Methylenetetrahydrofolate + Glycine + H2O <=> Tetrahydrofolate + L-Serine (R00945, EC 2.1.2.1). Catalysed by glycine hydroxymethyltransferase: glyA (SFBM_0854).
  Hydroxypyruvate => D-Glycerate. D-Glycerate + NAD+ <=> Hydroxypyruvate + NADH + H+ (R01388, EC 1.1.1.29). Catalysed by glycerate dehydrogenase: SFBM_1041.
  10-Formyltetrahydrofolate => 5,10-Methenyltetrahydrofolate. 5,10-Methenyltetrahydrofolate + H2O <=> 10-Formyltetrahydrofolate + H+ (R01655, EC 3.5.4.9). Catalysed by methylenetetrahydrofolate dehydrogenase (NADP+) / methenyltetrahydrofolate cyclohydrolase: folD (SFBM_0880).
  5,10-Methenyltetrahydrofolate => 5,10-Methylenetetrahydrofolate. 5,10-Methylenetetrahydrofolate + NADP+ <=> 5,10-Methenyltetrahydrofolate + NADPH (R01220, EC 1.5.1.5). Catalysed by methylenetetrahydrofolate dehydrogenase (NADP+) / methenyltetrahydrofolate cyclohydrolase: folD.
  D-Ribose 5-phosphate <=> 5-Phospho-alpha-D-ribose 1-diphosphate. ATP + D-Ribose 5-phosphate <=> AMP + 5-Phospho-alpha-D-ribose 1-diphosphate (R01049, EC 2.7.6.1). Catalysed by ribose-phosphate pyrophosphokinase: prsA (SFBM_1453).
  alpha-D-Glucose 6-phosphate <=> beta-D-Fructose 6-phosphate (R02740, EC 5.3.1.9). Catalysed by glucose-6-phosphate isomerase: pgi.

Name of this pathway: Carbon metabolism - Candidatus Arthromitus sp. SFB-mouse-Japan
KEGG pathway asf01200
Class: Pathway map

Modules complete in this genome:
  Glycolysis, core module involving three-carbon compounds (M00002)
  PRPP biosynthesis, ribose-5P => PRPP (M00005)
  Glycolysis (Embden-Meyerhof pathway), glucose => pyruvate (M00001)
  Phosphate acetyltransferase-acetate kinase pathway, acetyl-CoA => acetate (M00579)
  Pyruvate oxidation, pyruvate => acetyl-CoA (M00307)
